AGORA2 Helicobacter pylori NQ4044: Tetrahydrobiopterin metabolism
Organism: Helicobacter pylori NQ4044
3 reactions and 2 genes.
Reactions are grouped by the subsystem they have in other AGORA2 strains.

- 6,7-dihydrobiopterin + proton + Nicotinamide adenine dinucleotide - reduced => Nicotinamide adenine dinucleotide + 5,6,7,8-tetrahydrobiopterin in the cytoplasm. 6, 7-Dihydropteridine Reductase (EC 1.5.1.34), encoded by AYS04_RS04180.
- GTP + Water => 7,8-dihydroneopterin 3-triphosphate(4-) + Formate + proton in the cytoplasm. GTP Cyclohydrolase I (EC 3.5.4.16), encoded by 992028.3.1217_1.peg.
- 6,7-dihydrobiopterin + proton + Nicotinamide adenine dinucleotide phosphate - reduced => Nicotinamide adenine dinucleotide phosphate + 5,6,7,8-tetrahydrobiopterin in the cytoplasm. NADPH:6, 7-Dihydropteridine Oxidoreductase Ec:1.5.1.34, encoded by AYS04_RS04180.